1193532.0 (lanl/friendlyNets): Nicotinate and nicotinamide metabolism
Organism: uncultured Butyricicoccus sp.
14 reactions and 7 genes.
The model file names no subsystems; reactions are grouped by the subsystem or pathway that their identifiers have in BiGG, VMH, KEGG or MetaCyc, so a group may be only a fragment of its pathway.

- Nicotinamide ribonucleotide + H2O <-> Nicotinate ribonucleotide + NH3 in the cytosol. Nicotinamide-D-ribonucleotide amidohydrolase (EC 3.5.1.42), encoded by SCI61809.1.
- ATP + Nicotinate ribonucleotide <-> Deamido-NAD + PPi in the cytosol. ATP:nicotinamide-nucleotide adenylyltransferase (EC 2.7.7.1, 2.7.7.18), encoded by SCI74155.1.
- ATP + NH3 + Deamido-NAD -> NAD + PPi + AMP + 2 H+ in the cytosol. deamido-NAD+:ammonia ligase (AMP-forming) (EC 6.3.1.5, 6.3.5.1), encoded by SCI58106.1.
- PPi + Nicotinate ribonucleotide <-> PRPP + Niacin in the cytosol. Nicotinate D-ribonucleotide:diphosphate phosphoribosyltransferase (EC 2.4.2.11), encoded by SCI86885.1.
- H2O + ATP + PRPP + Niacin -> ADP + Phosphate + PPi + H+ + Nicotinate ribonucleotide in the cytosol. nicotinic acid mononucleotide pyrophosphorylase (EC 2.4.2.11, 6.3.4.21), encoded by SCI86885.1.
- H+ + PRPP + Quinolinate -> CO2 + PPi + Nicotinate ribonucleotide in the cytosol. Nicotinate-nucleotide:pyrophosphate phosphoribosyltransferase (carboxylating) (EC 2.4.2.19), no gene assigned.
- Nicotinate D-ribonucleoside + Phosphate <-> H+ + Niacin + Ribose 1-phosphate in the cytosol. Nicotinate D-ribonucleoside:orthophosphate ribosyltransferase (EC 2.4.2.1), encoded by SCI47135.1.
- N-Ribosylnicotinamide + Phosphate <-> H+ + Nicotinamide + Ribose 1-phosphate in the cytosol. N-Ribosylnicotinamide:orthophosphate ribosyltransferase (EC 2.4.2.1), encoded by SCI47135.1.
- Nicotinamide + H2O -> Niacin + NH3 in the cytosol. Nicotinamide amidohydrolase (EC 3.5.1.19, 3.5.1.4), encoded by SCI42919.1.
- ATP + Nicotinamide ribonucleotide -> NAD + PPi in the cytosol. ATP:nicotinamide-nucleotide adenylyltransferase (EC 2.7.7.1, 2.7.7.18), encoded by SCI74155.1.
- ATP + NAD -> NADP + ADP + H+ in the cytosol. ATP:NAD+ 2'-phosphotransferase (EC 2.7.1.23), encoded by SCJ06926.1.
- NADP + L-Aspartate -> NADPH + 2 H+ + Iminoaspartate in the cytosol. L-aspartate:NADP+ oxidoreductase (deaminating) (EC 1.4.1.21), no gene assigned.
- Iminoaspartate + Glycerone-phosphate -> 2 H2O + Phosphate + Quinolinate in the cytosol. glycerone phosphate:iminosuccinate alkyltransferase (cyclizing) (EC 2.5.1.72), no gene assigned.
- H2O + Nicotinate D-ribonucleoside -> H+ + D-Ribose + Niacin in the cytosol. nicotinate D-ribonucleoside ribohydrolase, no gene assigned.